model_with_databases_subs (diCenzo-Lab/011_2023_Soybean_FBA): Glycolysis / Gluconeogenesis rn00620 Pyruvate metabolism rn01100 Metabolic pathways rn01110 Biosynthesis of secondary metabolites rn01120 Microbial metabolism in diverse environments rn01200 Carbon metabolism rn01230 Biosynthesis of amino acids MODULE M00001 Glycolysis (Embden-Meyerhof pathway), glucose => pyruvate M00002 Glycolysis, core module involving three-carbon compounds
Organism: an organism or community that the file does not name
7 reactions and 64 genes.

reaction | equation | compartment | EC | gene rule | PMID
Leave_MNXR103371_c: Leave R PEPDEPHOS-RXN c | Leave_ADP + Leave_PHOSPHO-ENOL-PYRUVATE + Leave_PROTON => Leave_ATP + Leave_PYRUVATE | cytosol | - | Leave_GN7V-61371 or Leave_GN7V-45782 or Leave_GN7V-57101 or Leave_GN7V-60279 or Leave_GN7V-62821 or Leave_GN7V-56812 or Leave_GN7V-44387 or Leave_GN7V-55915 or Leave_GN7V-61721 or Leave_GN7V-49766 or Leave_GN7V-59270 or Leave_GN7V-43480 or Leave_GN7V-49119 or Leave_GN7V-61073 or Leave_GN7V-53913 or Leave_GN7V-48333 or Leave_GN7V-42312 or Leave_GN7V-60240 or Leave_GN7V-54240 or Leave_GN7V-53932 or Leave_GN7V-44234 or Leave_GN7V-47703 or Leave_GN7V-59698 or Leave_GN7V-47290 or Leave_GN7V-62456 or Leave_GN7V-41536 or Leave_GN7V-53109 or Leave_GN7V-52693 or Leave_GN7V-46462 or Leave_GN7V-66392 or Leave_GN7V-66640 | -
Leave_MNXR103371_p: Leave R PEPDEPHOS-RXN p | Leave_ADP + Leave_PHOSPHO-ENOL-PYRUVATE + Leave_PROTON => Leave_ATP + Leave_PYRUVATE | compartment p | - | Leave_GN7V-61371 or Leave_GN7V-45782 or Leave_GN7V-57101 or Leave_GN7V-60279 or Leave_GN7V-62821 or Leave_GN7V-56812 or Leave_GN7V-44387 or Leave_GN7V-55915 or Leave_GN7V-61721 or Leave_GN7V-49766 or Leave_GN7V-59270 or Leave_GN7V-43480 or Leave_GN7V-49119 or Leave_GN7V-61073 or Leave_GN7V-53913 or Leave_GN7V-48333 or Leave_GN7V-42312 or Leave_GN7V-60240 or Leave_GN7V-54240 or Leave_GN7V-53932 or Leave_GN7V-44234 or Leave_GN7V-47703 or Leave_GN7V-59698 or Leave_GN7V-47290 or Leave_GN7V-62456 or Leave_GN7V-41536 or Leave_GN7V-53109 or Leave_GN7V-52693 or Leave_GN7V-46462 or Leave_GN7V-66392 or Leave_GN7V-66640 | -
Root_MNXR103371_c: Root R PEPDEPHOS-RXN c | Root_ADP + Root_PHOSPHO-ENOL-PYRUVATE + Root_PROTON => Root_ATP + Root_PYRUVATE | cytosol | - | Root_GN7V-61371 or Root_GN7V-45782 or Root_GN7V-57101 or Root_GN7V-60279 or Root_GN7V-62821 or Root_GN7V-56812 or Root_GN7V-44387 or Root_GN7V-55915 or Root_GN7V-61721 or Root_GN7V-49766 or Root_GN7V-59270 or Root_GN7V-43480 or Root_GN7V-49119 or Root_GN7V-61073 or Root_GN7V-53913 or Root_GN7V-48333 or Root_GN7V-42312 or Root_GN7V-60240 or Root_GN7V-54240 or Root_GN7V-53932 or Root_GN7V-44234 or Root_GN7V-47703 or Root_GN7V-59698 or Root_GN7V-47290 or Root_GN7V-62456 or Root_GN7V-41536 or Root_GN7V-53109 or Root_GN7V-52693 or Root_GN7V-46462 or Root_GN7V-66392 or Root_GN7V-66640 | -
Root_MNXR103371_p: Root R PEPDEPHOS-RXN p | Root_ADP + Root_PHOSPHO-ENOL-PYRUVATE + Root_PROTON => Root_ATP + Root_PYRUVATE | compartment p | - | Root_GN7V-61371 or Root_GN7V-45782 or Root_GN7V-57101 or Root_GN7V-60279 or Root_GN7V-62821 or Root_GN7V-56812 or Root_GN7V-44387 or Root_GN7V-55915 or Root_GN7V-61721 or Root_GN7V-49766 or Root_GN7V-59270 or Root_GN7V-43480 or Root_GN7V-49119 or Root_GN7V-61073 or Root_GN7V-53913 or Root_GN7V-48333 or Root_GN7V-42312 or Root_GN7V-60240 or Root_GN7V-54240 or Root_GN7V-53932 or Root_GN7V-44234 or Root_GN7V-47703 or Root_GN7V-59698 or Root_GN7V-47290 or Root_GN7V-62456 or Root_GN7V-41536 or Root_GN7V-53109 or Root_GN7V-52693 or Root_GN7V-46462 or Root_GN7V-66392 or Root_GN7V-66640 | -
Nodule_MNXR103371_c: Nodule R PEPDEPHOS-RXN c | Nodule_ADP + Nodule_MNXM1 + Nodule_MNXM73 => Nodule_ATP + Nodule_MNXM23 | cytosol | - | Nodule_GN7V-45782 | -
Nodule_MNXR103371_p: Nodule R PEPDEPHOS-RXN p | Nodule_ADP + Nodule_MNXM1 + Nodule_MNXM73 => Nodule_ATP + Nodule_MNXM23 | compartment p | - | Nodule_GN7V-45782 | -
Bacteroid_MNXR103371: Bacteroid_PYK | Bacteroid_atp + Bacteroid_pyr => Bacteroid_adp + Bacteroid_h + Bacteroid_pep | cytosol | - | Bacteroid_blr7138 | -

Genes: Leave_GN7V-61371, Leave_GN7V-45782, Leave_GN7V-57101, Leave_GN7V-60279, Leave_GN7V-62821, Leave_GN7V-56812, Leave_GN7V-44387, Leave_GN7V-55915, Leave_GN7V-61721, Leave_GN7V-49766, Leave_GN7V-59270, Leave_GN7V-43480, Leave_GN7V-49119, Leave_GN7V-61073, Leave_GN7V-53913, Leave_GN7V-48333, Leave_GN7V-42312, Leave_GN7V-60240, Leave_GN7V-54240, Leave_GN7V-53932, Leave_GN7V-44234, Leave_GN7V-47703, Leave_GN7V-59698, Leave_GN7V-47290, Leave_GN7V-62456, Leave_GN7V-41536, Leave_GN7V-53109, Leave_GN7V-52693, Leave_GN7V-46462, Leave_GN7V-66392, Leave_GN7V-66640, Root_GN7V-61371, Root_GN7V-45782, Root_GN7V-57101, Root_GN7V-60279, Root_GN7V-62821, Root_GN7V-56812, Root_GN7V-44387, Root_GN7V-55915, Root_GN7V-61721, Root_GN7V-49766, Root_GN7V-59270, Root_GN7V-43480, Root_GN7V-49119, Root_GN7V-61073, Root_GN7V-53913, Root_GN7V-48333, Root_GN7V-42312, Root_GN7V-60240, Root_GN7V-54240, Root_GN7V-53932, Root_GN7V-44234, Root_GN7V-47703, Root_GN7V-59698, Root_GN7V-47290, Root_GN7V-62456, Root_GN7V-41536, Root_GN7V-53109, Root_GN7V-52693, Root_GN7V-46462, Root_GN7V-66392, Root_GN7V-66640, Nodule_GN7V-45782, Bacteroid_blr7138